Tyrosine metabolism - Rickettsia bellii OSU 85-389
KEGG pathway rbo00350
Organism: Rickettsia bellii OSU 85-389 (Prokaryotes > Bacteria > Alphaproteobacteria > Rickettsia)
Projected from a reference pathway through KEGG orthologs, so not all of it need apply to this organism.
Class: Metabolism > Amino acid metabolism

Reactions:
- L-Tyrosine <=> 3-(4-Hydroxyphenyl)pyruvate. L-Tyrosine + 2-Oxoglutarate <=> 3-(4-Hydroxyphenyl)pyruvate + L-Glutamate (R00734, EC 2.6.1.1). Catalysed by aspartate aminotransferase: A1I_00880.
- Succinate semialdehyde => Succinate. Succinate semialdehyde + NAD+ + H2O <=> Succinate + NADH + H+ (R00713, EC 1.2.1.16). Catalysed by succinate-semialdehyde dehydrogenase / glutarate-semialdehyde dehydrogenase: A1I_06100.
- Succinate semialdehyde => Succinate. Succinate semialdehyde + NADP+ + H2O <=> Succinate + NADPH + H+ (R00714, EC 1.2.1.16, 1.2.1.79). Catalysed by succinate-semialdehyde dehydrogenase / glutarate-semialdehyde dehydrogenase: A1I_06100.
